Glycolysis / Gluconeogenesis in Nesterenkonia sandarakina
Subsystem of 317018.4 (emmamglass/ProbioticsAndWomensHealth), a genome-scale metabolic model of Nesterenkonia sandarakina. It holds 29 reactions and 62 genes.
The model file names no subsystems; reactions are grouped by the subsystem or pathway that their identifiers have in BiGG, VMH, KEGG or MetaCyc, so a group may be only a fragment of its pathway.
The model names genes by KEGG entries, such as tbm:BK010_04020. These are probably homologs, not this organism's own genes.

- ITP + Oxaloacetate -> Phosphoenolpyruvate + IDP + CO2 in the cytosol. Itp:Oxaloacetate Carboxy-Lyase (Adding Itp; Phosphoenolpyruvate-Forming) (EC 4.1.1.32), encoded by tbm:BK010_04020 or arz:AUT26_03600.
- Oxaloacetate + GTP <-> GDP + CO2 + Phosphoenolpyruvate in the cytosol. Gtp:Oxaloacetate Carboxy-Lyase (Adding Gtp;Phosphoenolpyruvate-Forming) (EC 4.1.1.32), encoded by tbm:BK010_04020 or arz:AUT26_03600.
- 2-Phospho-D-glycerate <-> H2O + Phosphoenolpyruvate in the cytosol. 14-3-2-protein (EC 4.2.1.11), encoded by acry:AC20117_13765.
- ADP + Phosphoenolpyruvate + H+ <-> ATP + Pyruvate in the cytosol. ATP:pyruvate 2-O-phosphotransferase (EC 2.7.1.40), encoded by cig:E7741_08105.
- Pyruvate + TPP + H+ -> 2-Hydroxyethyl-ThPP + CO2 in the cytosol. pyruvate dehydrogenase E1 component alpha subunit (EC 1.2.4.1, 2.2.1.6, 4.1.1.1), encoded by ari:UM93_12275 or krh:KRH_10220 or kfv:AS188_12135 or blut:EW640_10980 or nae:BHE16_01420 or krs:EQG70_15345 or arl:AFL94_04985 or nae:BHE16_09030 or kfv:AS188_05140.
- Lipoamide + 2-Hydroxyethyl-ThPP <-> TPP + S-Acetyldihydrolipoamide in the cytosol. 2-(alpha-Hydroxyethyl)thiamine diphosphate:lipoamide (EC 1.2.4.1), encoded by ari:UM93_12275 or kfv:AS188_12135 or blut:EW640_10980 or krs:EQG70_15345 or nae:BHE16_09030 or kfv:AS188_05140.
- Acetyl-CoA + Dihydrolipoamide <-> CoA + S-Acetyldihydrolipoamide in the cytosol. DIHYDLIPACETRANS-RXN (EC 2.3.1.12), encoded by kfv:AS188_05130 or nbg:DV706_12425 or kii:KocCE7_01590.
- NAD + L-Lactate <-> NADH + Pyruvate + H+ in the cytosol. (S)-Lactate:NAD+ oxidoreductase (EC 1.1.1.27), encoded by mcw:A8L33_04965.
- Ethanol + NAD <-> Acetaldehyde + NADH + H+ in the cytosol. ALCOHOL-DEHYDROG-RXN (EC 1.1.1.1, 1.1.1.71), encoded by bcg:BCG9842_B1741 or cig:E7741_13810 or cmq:B840_04155 or msm:MSMEG_6616 or msed:E3O41_02550 or rer:RER_26460 or ntm:BTDUT50_02400 or mts:MTES_1651 or hma:pNG7103.
- H2O + NADP + Acetaldehyde <-> NADPH + Acetate + 2 H+ in the cytosol. Aldehyde Dehydrogenase, Putative / Antiquitin, Putative (EC 1.2.1.3, 1.2.1.4, 1.2.1.5), encoded by gcr:GcLGCM259_0130.
- ATP + CoA + Acetate -> PPi + AMP + Acetyl-CoA + H+ in the cytosol. Acetyl-Coa Synthetase (EC 6.2.1.1), encoded by mlu:Mlut_02890 or azz:DEW08_02685 or ary:ATC04_05125 or rch:RUM_09930 or thc:TCCBUS3UF1_8380 or acry:AC20117_08375.
- ATP + CoA + Acetate <-> ADP + Phosphate + Acetyl-CoA in the cytosol. Acetate--Coa Ligase (Adp-Forming) (EC 6.2.1.13), encoded by tga:TGAM_1201.
- H2O + NAD + Acetaldehyde <-> NADH + Acetate + 2 H+ in the cytosol. Aldehyde Dehydrogenase, Putative (Aldh) (EC 1.2.1.3, 1.2.1.5), encoded by nda:Ndas_1930 or sld:T261_0279 or bme:BMEII0141.
- Dihydrolipoamide-E + NAD <-> NADH + H+ + Enzyme N6-(lipoyl)lysine in the cytosol. Enzyme N6-(Dihydrolipoyl)Lysine:Nad+ Oxidoreductase; Dihydrolipoyl Dehydrogenase (EC 1.8.1.4), encoded by mac:MA_1652 or cthm:CFE_2278 or nbr:O3I_019205 or mlu:Mlut_13320.
- 3-Phosphoglycerate + ATP <-> 1,3-Bisphospho-D-glycerate + ADP in the cytosol. 3-PGK (EC 2.7.2.3), encoded by cig:E7741_07960.
- NAD + Phosphate + Glyceraldehyde3-phosphate <-> NADH + H+ + 1,3-Bisphospho-D-glycerate in the cytosol. 3-phosphoglyceraldehyde dehydrogenase (EC 1.2.1.12, 1.2.1.59), encoded by xyk:GT347_12830 or nae:BHE16_03160 or acry:AC20117_19890.
- 3-Phosphoglycerate <-> 2-Phospho-D-glycerate in the cytosol. 2-Phospho-D-glycerate 2,3-phosphomutase (EC 5.4.2.1, 5.4.2.11, 5.4.2.12), encoded by azq:G3580_13100 or artp:E5206_19135 or mph:MLP_17010 or salb:XNR_2381.
- H2O + Glucose-1-phosphate -> Phosphate + ALPHA-D-GLUCOSE in the cytosol. Alpha-D-Glucose-1-Phosphate Phosphohydrolase (EC 3.1.3.10), encoded by brz:CFK38_08950.
- ALPHA-D-GLUCOSE + ATP <-> ADP + 6-O-phosphonato-alpha-D-glucopyranose + H+ in the cytosol. ATP:alpha-D-glucose 6-phosphotransferase (EC 2.7.1.1, 2.7.1.2), encoded by stri:C7M71_006420 or art:Arth_0580 or geb:GM18_1183 or aua:M673_22435.
- 6-O-phosphonato-alpha-D-glucopyranose <-> 6-O-phosphonato-beta-D-fructofuranose in the cytosol. RXN-6182 (EC 5.3.1.9), encoded by kfv:AS188_09660.
- 1,6-di-O-phosphonato-beta-D-fructofuranose + H2O <-> Phosphate + 6-O-phosphonato-beta-D-fructofuranose in the cytosol. D-fructose 1,6-diphosphatase (EC 3.1.3.11), encoded by psey:GU243_24055.
- ATP + 6-O-phosphonato-beta-D-fructofuranose <-> ADP + H+ + 1,6-di-O-phosphonato-beta-D-fructofuranose in the cytosol. 6-phosphofructokinase (EC 2.7.1.11), encoded by krs:EQG70_05650.
- 1,6-di-O-phosphonato-beta-D-fructofuranose <-> Glycerone-phosphate + Glyceraldehyde3-phosphate in the cytosol. 1,6-Diphosphofructose aldolase (EC 4.1.2.13), encoded by glu:F0M17_01075.
- Glyceraldehyde3-phosphate <-> Glycerone-phosphate in the cytosol. Triosephosphate Isomerase (EC 5.3.1.1), encoded by kpl:KPaMU14_06135 or rru:Rru_A1358.
- D-Glucose <-> beta-D-Glucose in the cytosol. Aldose 1-epimerase (EC 5.1.3.3), encoded by gez:FE251_13815.
- beta-D-Glucose + ATP <-> beta-D-Glucose 6-phosphate + ADP + H+ in the cytosol. Glucokinase (EC 2.7.1.1, 2.7.1.2), encoded by stri:C7M71_006420 or art:Arth_0580 or geb:GM18_1183 or aua:M673_22435.
- D-glucose-6-phosphate <-> beta-D-Glucose 6-phosphate in the cytosol. Glucose-6-Phosphate Isomerase (EC 5.1.3.15, 5.3.1.9), encoded by kfv:AS188_09660.
- beta-D-Glucose 6-phosphate <-> D-fructose-6-phosphate in the cytosol. Glucose-6-Phosphate Isomerase (EC 5.3.1.9), encoded by kfv:AS188_09660.
- Glucose-1-phosphate <-> D-glucose-6-phosphate in the cytosol. Phosphoglucomutase (EC 5.4.2.2, 5.4.2.5), encoded by scou:SCORR_v1c07590.

Genes: stri:C7M71_006420, art:Arth_0580, geb:GM18_1183, aua:M673_22435, kpl:KPaMU14_06135, rru:Rru_A1358, tbm:BK010_04020, arz:AUT26_03600, acry:AC20117_13765, mlu:Mlut_02890, azz:DEW08_02685, ary:ATC04_05125, rch:RUM_09930, thc:TCCBUS3UF1_8380, acry:AC20117_08375, ari:UM93_12275, krh:KRH_10220, kfv:AS188_12135, blut:EW640_10980, nae:BHE16_01420, krs:EQG70_15345, arl:AFL94_04985, nae:BHE16_09030, kfv:AS188_05140, bcg:BCG9842_B1741, cig:E7741_13810, cmq:B840_04155, msm:MSMEG_6616, msed:E3O41_02550, rer:RER_26460, ntm:BTDUT50_02400, mts:MTES_1651, hma:pNG7103, mac:MA_1652, cthm:CFE_2278, nbr:O3I_019205, mlu:Mlut_13320, cig:E7741_07960, kfv:AS188_05130, nbg:DV706_12425, kii:KocCE7_01590, kfv:AS188_09660, azq:G3580_13100, artp:E5206_19135, mph:MLP_17010, salb:XNR_2381, brz:CFK38_08950, gcr:GcLGCM259_0130, gez:FE251_13815, psey:GU243_24055, nda:Ndas_1930, sld:T261_0279, bme:BMEII0141, xyk:GT347_12830, nae:BHE16_03160, acry:AC20117_19890, cig:E7741_08105, glu:F0M17_01075, tga:TGAM_1201, mcw:A8L33_04965, krs:EQG70_05650, scou:SCORR_v1c07590